TETRAHYDROBIOPTERIN METABOLISM in Coprococcus comes ATCC 27758
Subsystem of MegaModel for ASV00071;seqs=462564;samples=479 from 1 members (ModelSEED/MicrobiomeNotebooks), a genome-scale metabolic model of Coprococcus comes ATCC 27758. It holds 3 reactions and 1 gene.
The model file names no subsystems; reactions are grouped by the subsystem or pathway that their identifiers have in BiGG, VMH, KEGG or MetaCyc, so a group may be only a fragment of its pathway.

1. GTP 7, 8-8, 9-Dihydrolase, EC 3.5.4.16
   GTP + H2O -> Formamidopyrimidine nucleoside triphosphate  (cytosol)
   Genes: 470146.3.peg.1616

2. 2-Amino-4-Hydroxy-6- (Erythro-1, 2, 3-Trihydroxypropyl) Dihydropteridine Triphosphate 7, 8-8, 9-Dihydrolase, EC 3.5.4.16
   7,8-dihydroneopterin 3-triphosphate(4-) + H2O -> 2,5-Diamino-6-(5-triphosphoryl-3,4-trihydroxy-2-oxopentyl)- amino-4-oxopyrimidine  (cytosol)
   Genes: 470146.3.peg.1616

3. GTP 7, 8-8, 9-Dihydrolase, EC 3.5.4.16
   2,5-Diaminopyrimidine nucleoside triphosphate -> 2,5-Diamino-6-(5-triphosphoryl-3,4-trihydroxy-2-oxopentyl)- amino-4-oxopyrimidine  (cytosol)
   Genes: 470146.3.peg.1616